iMF721 4 April 2014 (combogenomics/SyntheticMicrobialLoop): Glyoxylate and dicarboxylate metabolism
Organism: an organism or community that the file does not name
13 reactions and 11 genes.
The model file names no subsystems; reactions are grouped by the subsystem or pathway that their identifiers have in BiGG, VMH, KEGG or MetaCyc, so a group may be only a fragment of its pathway.

1. hydrogen-peroxide:hydrogen-peroxide oxidoreductase (rxn00006), EC 1.11.1.21, 1.11.1.6
   2 H2O2 → 2 H2O + O2  (cytosol)
   Genes: (PSHAb0205) or (PSHAa1737)

2. (R)-Glycerate:NADP+ oxidoreductase (rxn01281), EC 1.1.1.60
   NADP + Glycerate ⇌ NADPH + H+ + Tartronate semialdehyde  (cytosol)
   Genes: PSHAa1254

3. (R)-Glycerate:NAD+ oxidoreductase (rxn01280), EC 1.1.1.60
   NAD + Glycerate ⇌ NADH + H+ + Tartronate semialdehyde  (cytosol)
   Genes: PSHAa1254

4. 2-Phosphoglycolate phosphohydrolase (rxn00980), EC 3.1.3.18
   H2O + 2-Phosphoglycolate → Phosphate + H+ + Glycolate  (cytosol)
   Genes: PSHAa2709

5. Glycolate:NAD+ oxidoreductase (rxn00512), EC 1.1.1.26
   NAD + Glycolate ⇌ NADH + Glyoxalate + H+  (cytosol)
   Genes: PSHAa2619

6. Glycolate:NADP+ oxidoreductase (rxn00324), EC 1.1.1.79
   NADP + Glycolate ⇌ NADPH + Glyoxalate + H+  (cytosol)
   Genes: PSHAa2619

7. 4-Hydroxy-2-oxoglutarate glyoxylate-lyase (rxn00328), EC 4.1.3.16
   4-Hydroxy-2-oxoglutarate ⇌ Pyruvate + Glyoxalate  (cytosol)
   Genes: PSHAa1367

8. Isocitrate glyoxylate-lyase (rxn00336), EC 4.1.3.1
   Isocitrate ⇌ Succinate + Glyoxalate  (cytosol)
   Genes: PSHAb0062

9. (S)-2-Hydroxy-acid:oxygen 2-oxidoreductase (rxn00333), EC 1.1.3.15
   O2 + Glycolate ⇌ H2O2 + Glyoxalate  (cytosol)
   Genes: PSHAb0556

10. glycolaldehyde:NAD+ oxidoreductase (rxn00979), EC 1.2.1.21
   H2O + NAD + Glycolaldehyde ⇌ NADH + 2 H+ + Glycolate  (cytosol)
   Genes: AUTOCOMPLETION

11. L-Glutamate:ferredoxin oxidoreductase (transaminating) (rxn12822), EC 1.4.7.1
   2 L-Glutamate + 2 Oxidizedferredoxin ⇌ 2-Oxoglutarate + L-Glutamine + 2 H+ + 2 Reducedferredoxin  (cytosol)
   Genes: PSHAa2923

12. 10-Formyltetrahydrofolate amidohydrolase (rxn00691), EC 3.5.1.10
   H2O + 10-Formyltetrahydrofolate → Formate + H+ + Tetrahydrofolate  (cytosol)
   Genes: PSHAa0701

13. Formate:NAD+ oxidoreductase (rxn00371), EC 1.2.1.2
   NAD + Formate ⇌ NADH + CO2  (cytosol)
   Genes: AUTOCOMPLETION

Genes: PSHAa2619, PSHAb0205, PSHAa1737, PSHAa1254, PSHAa2709, PSHAa2923, PSHAa0701, PSHAa1367, PSHAb0062, AUTOCOMPLETION, PSHAb0556